One subsystem of SRR9206390.asm1 (Gibbons-Lab/2021_microbiome_course_data), a genome-scale metabolic model of an organism or community that the file does not name: 5 reactions and 9 genes.
The model file names no subsystems; reactions are grouped by the subsystem or pathway that their identifiers have in BiGG, VMH, KEGG or MetaCyc, so a group may be only a fragment of its pathway.

reaction | equation | compartment | EC | gene rule | PMID
FRD5 | Fumarate + Menaquinol 6 => Menaquinone 6 + Succinate | cytosol | 1.3.99.1 | - | -
2-oxoglutarate synthase (rev) | 2-Oxoglutarate + CoA + Oxidized ferredoxin => H+ + CO2 + Reduced ferredoxin + Succinyl-CoA | cytosol | 1.2.7.3 | k141_56_32 and k141_56_33 | -
Pyruvate carboxylase | ATP + Bicarbonate + Pyruvate => ADP + H+ + Oxaloacetate + Phosphate | cytosol | 6.4.1.1 | k141_23_323 or k141_45_74 or k141_64_336 or (k141_23_323 and k141_23_324) or (k141_23_324 and k141_64_336) | -
Pyruvate dehydrogenase (dihydrolipoamide dehydrogenase) reversible | Dihydrolipoamide + NAD+ => H+ + Lipoamide + NADH | cytosol | 1.8.1.4 | k141_45_79 or k141_55_32 or k141_62_78 | -
Oxoglutarate dehydrogenase (lipoamide) | 2-Oxoglutarate + H+ + Lipoamide <=> CO2 + S Succinyldihydrolipoamide | cytosol | 1.2.4.2 | - | -

Genes: k141_56_32, k141_56_33, k141_23_323, k141_45_74, k141_64_336, k141_23_324, k141_45_79, k141_55_32, k141_62_78

Subsystem: TCA cycle